# Cardiolipin Biosynthesis CL(i-12:0/a-13:0/i-13:0/18:2(9Z,11Z))[rac] (SMP0408321)

Organism: Mus musculus
Category: Metabolite Pathway / Metabolic

## Description
Cardiolipin (CL) is an important component of the inner mitochondrial membrane where it constitutes about 20% of the total lipid composition. It is essential for the optimal function of numerous enzymes that are involved in mitochondrial energy metabolism (Wikipedia). Cardiolipin biosynthesis occurs mainly in the mitochondria, but there also exists an alternative synthesis route for CDP-diacylglycerol that takes place in the endoplasmic reticulum. This second route may supplement this pathway. All membrane-localized enzymes are coloured dark green in the image. First, dihydroxyacetone phosphate (or glycerone phosphate) from glycolysis is used by the cytosolic enzyme glycerol-3-phosphate dehydrogenase [NAD(+)] to synthesize sn-glycerol 3-phosphate. Second, the mitochondrial outer membrane enzyme glycerol-3-phosphate acyltransferase esterifies an acyl-group to the sn-1 position of sn-glycerol 3-phosphate to form 1-acyl-sn-glycerol 3-phosphate (lysophosphatidic acid or LPA). Third, the enzyme 1-acyl-sn-glycerol-3-phosphate acyltransferase converts LPA into phosphatidic acid (PA or 1,2-diacyl-sn-glycerol 3-phosphate) by esterifying an acyl-group to the sn-2 position of the glycerol backbone. PA is then transferred to the inner mitochondrial membrane to continue cardiolipin synthesis. Fourth, magnesium-dependent phosphatidate cytidylyltransferase catalyzes the conversion of PA into CDP-diacylglycerol. Fifth, CDP-diacylglycerol--glycerol-3-phosphate 3-phosphatidyltransferase synthesizes phosphatidylglycerophosphate (PGP). Sixth, phosphatidylglycerophosphatase and protein-tyrosine phosphatase dephosphorylates PGP to form phosphatidylglycerol (PG). Last, cardiolipin synthase catalyzes the synthesis of cardiolipin by transferring a phosphatidyl group from a second CDP-diacylglycerol to PG. It requires a divalent metal cation cofactor.

## Reactions among these elements
1. Dihydroxyacetone phosphate + NADH => Glycerol 3-phosphate + NAD; catalyst: Glycerol-3-phosphate dehydrogenase [NAD(+)], cytoplasmic (Gpd1)
2. Isododecanoyl-CoA + Glycerol 3-phosphate => Coenzyme A + LysoPA(i-12:0/0:0); catalyst: Glycerol-3-phosphate acyltransferase
3. LysoPA(i-12:0/0:0) + Anteisotridecanoyl-CoA => PA(i-12:0/a-13:0) + Coenzyme A; catalyst: 1-Acyl-sn-glycerol-3-phosphate acyltransferase epsilon
4. Cytidine triphosphate + PA(i-12:0/a-13:0) => Pyrophosphate + CDP-DG(i-12:0/a-13:0); catalyst: Phosphatidate cytidylyltransferase 2
5. CDP-DG(i-12:0/a-13:0) + Glycerol 3-phosphate => PGP(i-12:0/a-13:0) + Cytidine monophosphate; catalyst: CDP-diacylglycerol--glycerol-3-phosphate 3-phosphatidyltransferase, mitochondrial

## Proteins
Glycerol-3-phosphate dehydrogenase [NAD(+)], cytoplasmic (Gpd1, P13707); Glycerol-3-phosphate dehydrogenase [NAD(+)], cytoplasmic (Gpd1, Q5DTS5); 1-Acyl-sn-glycerol-3-phosphate acyltransferase epsilon (Agpat5, Q9D1E8); 1-acyl-sn-glycerol-3-phosphate acyltransferase epsilon (Agpat5, Q8CGN6); Phosphatidate cytidylyltransferase 2 (Cds2, Q99L43); Phosphatidate cytidylyltransferase 2 (Cds2, Q6NSU1); CDP-diacylglycerol--glycerol-3-phosphate 3-phosphatidyltransferase, mitochondrial (Pgs1, Q8BHF7); CDP-diacylglycerol--glycerol-3-phosphate 3-phosphatidyltransferase, mitochondrial (Pgs1, Q8R4R7); Phosphatidylglycerophosphatase and protein-tyrosine phosphatase 1 (Ptpmt1, Q66GT5); Phosphatidylglycerophosphatase and protein-tyrosine phosphatase 1 (Ptpmt1, Q9D622); Glycerol-3-phosphate acyltransferase; Cardiolipin synthase

## Genes in the diagram
Gpam, Crls1

## Metabolites
Anteisotridecanoyl-CoA; CDP-DG(i-12:0/a-13:0); CDP-DG(i-13:0/18:2(9Z,11Z)); Coenzyme A; Cytidine monophosphate; Cytidine triphosphate; Dihydroxyacetone phosphate; Glycerol 3-phosphate; Hydrogen Ion; Isododecanoyl-CoA; LysoPA(i-12:0/0:0); NAD; NADH; PA(i-12:0/a-13:0); PG(16:0/16:0); PGP(i-12:0/a-13:0); Phosphate; Pyrophosphate; Water

## References
PMID 3027100, PMID 3755721, PMID 3015943, PMID 1721057, PMID 16682971, PMID 16141072